Pathway: Sulfur cycle - Chlamydia trachomatis L2b/Ams1
KEGG pathway ctrm01320
Organism: Chlamydia trachomatis L2b/Ams1 (Prokaryotes > Bacteria > Chlamydiota > Chlamydia)
Genes are placed on KEGG's reference pathway by orthology. The organism may not use every step.
Class: Pathway map

[Reactions]
Sulfite => Hydrogen sulfide. Hydrogen sulfide + 3 NADP+ + 3 H2O <=> Sulfite + 3 NADPH + 3 H+ (R00858, EC 1.8.1.2). Catalysed by sulfite reductase (NADPH) flavoprotein alpha-component: L2BAMS1_00453.
